Model Exported from COBRA Toolbox (hongzhonglu/yeast_GEM_multi_omics_analysis): Transport [c, v]
Organism: Saccharomyces cerevisiae S288C
33 reactions and 8 genes.

- glutathione (s_0750) <-> glutathione (s_0753) in the cytoplasm. glutathione transport, encoded by YCF1 or BPT1.
- glycogen (s_0773) -> glycogen (s_0774) in the cytoplasm. glycogen vacuolar 'transport' via autophagy, no gene assigned.
- H+ (s_0802) + L-arginine (s_0965) -> H+ (s_0794) + L-arginine (s_0968) in the cytoplasm. L-arganine transport, encoded by YPQ1 or VBA2.
- H+ (s_0802) + L-asparagine (s_0969) -> H+ (s_0794) + L-asparagine (s_0972) in the cytoplasm. L-asparagine transport, encoded by AVT1.
- H+ (s_0802) + L-glutamine (s_0999) -> H+ (s_0794) + L-glutamine (s_1002) in the cytoplasm. L-glutamine transport, encoded by AVT1.
- H+ (s_0802) + L-histidine (s_1006) -> H+ (s_0794) + L-histidine (s_1009) in the cytoplasm. L-histidine transport, vacuolar, encoded by YPQ1 or VBA2 or VBA3 or VBA1.
- H+ (s_0802) + L-isoleucine (s_1016) -> H+ (s_0794) + L-isoleucine (s_1019) in the cytoplasm. L-isoleucine transport, encoded by AVT1.
- H+ (s_0802) + L-leucine (s_1021) -> H+ (s_0794) + L-leucine (s_1024) in the cytoplasm. L-leucine transport, vacuoluar, encoded by AVT1.
- H+ (s_0802) + L-lysine (s_1025) -> H+ (s_0794) + L-lysine (s_1028) in the cytoplasm. L-lysine transport, encoded by YPQ1 or VBA2 or VBA3 or VBA1.
- H+ (s_0802) + L-tyrosine (s_1051) -> H+ (s_0794) + L-tyrosine (s_1055) in the cytoplasm. L-tyrosine transport, encoded by VBA2 or AVT1.
- H+ (s_0794) <-> H+ (s_0802) in the cytoplasm. H+ diffusion, no gene assigned.
- phosphate (s_1322) <-> phosphate (s_1329) in the cytoplasm. phosphate transport, encoded by PHO91.
- trehalose (s_1520) <-> trehalose (s_1522) in the cytoplasm. trehalose vacuolar transport, no gene assigned.
- H2O (s_0803) <-> H2O (s_0810) in the cytoplasm. water diffusion, no gene assigned.
- H+ (s_0794) + Ala-Glu (s_4038) <-> H+ (s_0802) + Ala-Glu (s_4039) in the cytoplasm. L-alanyl-L-glutamate transport in via proton symport, no gene assigned.
- H+ (s_0794) + Ala-Thr (s_4041) <-> H+ (s_0802) + Ala-Thr (s_4042) in the cytoplasm. Ala-Thr transport via proton symport, no gene assigned. added after the Biolog update (PR #149); Ala-Thr_N Source
- H+ (s_0794) + Gly-Met (s_4086) <-> H+ (s_0802) + Gly-Met (s_4087) in the cytoplasm. Gly-Met transport via proton symport, no gene assigned.
- H+ (s_0794) + Gly-Gln (s_4057) <-> H+ (s_0802) + Gly-Gln (s_4058) in the cytoplasm. Gly-Gln transport via proton symport, no gene assigned.
- H+ (s_0794) + Ala-Gln (s_4035) <-> H+ (s_0802) + Ala-Gln (s_4036) in the cytoplasm. Ala-Gln transport via proton symport, no gene assigned.
- H+ (s_0794) + Ala-His (s_4051) <-> H+ (s_0802) + Ala-His (s_4052) in the cytoplasm. Ala-His transport via proton symport, no gene assigned.
- H+ (s_0794) + Ala-Asp (s_4120) <-> H+ (s_0802) + Ala-Asp (s_4121) in the cytoplasm. ala-L-asp-L transport via proton symport, no gene assigned.
- H+ (s_0794) + Gly-Glu (s_4060) <-> H+ (s_0802) + Gly-Glu (s_4061) in the cytoplasm. Gly-Glu transport via proton symport (cytosol to vacuole), no gene assigned. added after the Biolog update (PR #149); Gly-Glu_N Source
- L-methionine (s_1029) <-> L-methionine (s_3758) in the cytoplasm. L-methionine transport, vacuoluar, no gene assigned. added after the Biolog update (PR #149); L-methionine_N Source
- L-threonine (s_1045) <-> L-threonine (s_4043) in the cytoplasm. L-threonine transport, vacuoluar, no gene assigned. added after the Biolog update (PR #149); L-threonine_N Source
- H+ (s_0794) + Met-Ala (s_4144) <-> H+ (s_0802) + Met-Ala (s_3757) in the cytoplasm. Met-Ala transport via proton symport (cytosol to vacuole), no gene assigned. added after the Biolog update (PR #149); Met-Ala_N Source
- H+ (s_0794) + Ala-Leu (s_4169) <-> H+ (s_0802) + Ala-Leu (s_3840) in the cytoplasm. Ala-Leu transport via proton symport (cytosol to vacuole), no gene assigned. added after the Biolog update (PR #149); Ala-Leu_N Source
- H+ (s_0794) + Ala-Gly (s_4171) <-> H+ (s_0802) + Ala-Gly (s_3838) in the cytoplasm. L-alanylglycine transport via proton antiport, no gene assigned.
- H+ (s_0794) + Gly-Asn (s_4054) <-> H+ (s_0802) + Gly-Asn (s_4055) in the cytoplasm. Gly-Asn transport via proton symport, no gene assigned. added after the Biolog update (PR #149); Gly-Asn_N Source
- H+ (s_0794) + L-alanine (s_0955) <-> H+ (s_0802) + L-alanine (s_3759) in the cytoplasm. L-alanine transport in via proton symport, no gene assigned.
- H+ (s_0794) + L-glycine (s_1003) <-> H+ (s_0802) + L-glycine (s_3839) in the cytoplasm. Glycine transport (vacuole), no gene assigned.
- ATP (s_0434) + ADP (s_3883) <-> ADP (s_0394) + ATP (s_3881) in the cytoplasm. ATP transport, no gene assigned.
- D-mannose 6-phosphate (s_0574) <-> D-mannose 6-phosphate (s_3898) in the cytoplasm. D-mannose 6-phosphate transport, no gene assigned.
- H+ (s_0802) + polyphosphate (s_4290) <-> H+ (s_0794) + polyphosphate (s_4018) in the cytoplasm. polyphosphate transport, v-c, no gene assigned. Volatile esters and polyphosphate curation (PR #337)

Genes: YCF1, BPT1, YPQ1, VBA2, AVT1, VBA3, VBA1, PHO91